One subsystem of AGORA2 Salmonella enterica subsp enterica serovar Heidelberg str CFSAN00328, a genome-scale metabolic model of Salmonella enterica subsp enterica serovar Heidelberg str CFSAN00328, version 2.01: 21 reactions and 14 genes.

1. Amylomaltase (maltotriose), EC 2.4.1.25
   Maltose + maltotriose → D-glucose + Maltotetraose  (cytosol)
   Genes: CFSAN00328_RS42790

2. beta-glucosidase (methyl-alpha-D-glucoside), EC 3.2.1.21
   H2O + alpha-Methyl-D-glucoside ⇌ D-glucose + methanol  (cytosol)
   Genes: CFSAN00328_RS26655

3. beta-glucosidase, EC 3.2.1.21
   H2O + beta-Methylglucoside ⇌ D-glucose + methanol  (cytosol)
   Genes: CFSAN00328_RS26655

4. Amylomaltase (maltotetraose), EC 2.4.1.25
   Maltose + Maltotetraose → D-glucose + maltopentaose  (cytosol)
   Genes: CFSAN00328_RS42790

5. Amylomaltase (maltopentaose), EC 2.4.1.25
   Maltose + maltopentaose → D-glucose + Maltohexaose  (cytosol)
   Genes: CFSAN00328_RS42790

6. Amylomaltase (maltohexaose), EC 2.4.1.25
   Maltose + Maltohexaose → D-glucose + maltoheptaose  (cytosol)
   Genes: CFSAN00328_RS42790

7. Maltodextrin phosphorylase (maltoheptaose), EC 2.4.1.1
   maltoheptaose + phosphate ⇌ D-Glucose 1-phosphate + Maltohexaose  (cytosol)
   Genes: CFSAN00328_RS42795

8. Glucose-1-phosphate cytidylyltransferase (EC 2.7.7.33)
   CTP + D-Glucose 1-phosphate + H+ ⇌ CDPglucose + Diphosphate  (cytosol)
   Genes: CFSAN00328_RS41090

9. Maltodextrin phosphorylase (maltopentaose), EC 2.4.1.1
   maltopentaose + phosphate ⇌ D-Glucose 1-phosphate + Maltotetraose  (cytosol)
   Genes: CFSAN00328_RS42795

10. Maltodextrin phosphorylase (maltohexaose), EC 2.4.1.1
   Maltohexaose + phosphate ⇌ D-Glucose 1-phosphate + maltopentaose  (cytosol)
   Genes: CFSAN00328_RS42795

11. 1,4-beta-D-Glucan glucohydrolase, EC 3.2.1.21
   cellobiose + H2O → 2 D-glucose  (cytosol)
   Genes: CFSAN00328_RS26655

12. glycogen synthase (ADPGlc), EC 2.4.1.21
   ADP alpha-D-glucoside(2-) → ADP + Glycogen + H+  (cytosol)
   Genes: CFSAN00328_RS42895

13. glycogen phosphorylase
   Glycogen + phosphate → D-Glucose 1-phosphate  (cytosol)
   Genes: CFSAN00328_RS42795 or CFSAN00328_RS42890

14. Alpha-Glucosidase, EC 3.2.1.20
   H2O + Maltose → 2 D-glucose  (cytosol)
   Genes: CFSAN00328_RS34775

15. maltose-6-phosphate hydrolase, EC 3.2.1.122
   H2O + Maltose 6-phosphate → D-Glucose 6-phosphate + D-glucose  (cytosol)

16. alpha,alpha-trehalose-phosphate synthase (UDP-forming), EC 2.4.1.15
   D-Glucose 6-phosphate + UDPglucose → H+ + alpha,alpha-Trehalose 6-phosphate + UDP  (cytosol)
   Genes: CFSAN00328_RS42175

17. trehalose-6-phosphate hydrolase, EC 3.2.1.93
   H2O + alpha,alpha-Trehalose 6-phosphate → D-Glucose 6-phosphate + D-glucose  (cytosol)
   Genes: CFSAN00328_RS36795

18. trehalose-phosphatase, EC 3.1.3.12
   H2O + alpha,alpha-Trehalose 6-phosphate → phosphate + Trehalose  (cytosol)
   Genes: CFSAN00328_RS42180

19. Alpha, Alpha-Trehalase, EC 3.2.1.28
   H2O + Trehalose → 2 D-glucose  (cytosol)
   Genes: CFSAN00328_RS27710 or CFSAN00328_RS43220

20. maltose O-acetyltransferase, EC 2.3.1.79
   Acetyl-CoA + Maltose ⇌ Acetyl-maltose + CoA  (cytosol)
   Genes: CFSAN00328_RS35120

21. UDPglucose Pyrophosphohydrolase, EC 3.6.1.45, 3.6.1.8, 3.6.1.9
   H2O + UDPglucose → D-Glucose 1-phosphate + 2 H+ + UMP  (cytosol)
   Genes: CFSAN00328_RS35235

Subsystem: Starch and sucrose metabolism